L-methionine biosynthesis IV (archaea) in Anaerobutyricum hallii DSM 3353
Subsystem of Generated by homology with MetaCyc database (JunGeng/Microbiota-D3), a genome-scale metabolic model of Anaerobutyricum hallii DSM 3353. It holds 3 reactions and 3 genes.

reaction | equation | compartment | EC | gene rule | PMID
HOMOCYSMETB12-RXN: cob(I)alamin-dependent methionine synthase | 5-METHYL-THF-GLU-N + L-homocysteine => L-methionine + H4PteGlun | system | 2.1.1.13 | KDJ91_RS08530 | -
ASPARTATEKIN-RXN: aspartate kinase;aspartokinase | ATP + L-aspartate => ADP + L-aspartyl-4-phosphate | system | 2.7.2.4 | KDJ91_RS06905 | -
ASPARTATE-SEMIALDEHYDE-DEHYDROGENASE-RXN: aspartate semialdehyde dehydrogenase;aspartate-beta-semialdehyde dehydrogenase;aspartate-semialdehyde dehydrogenase | L-aspartate 4-semialdehyde + NADP+ + phosphate <=> L-aspartyl-4-phosphate + NADPH + H+ | system | 1.2.1.11 | asd | -